A KEGG organism pathway
Organism: Pseudomonas chlororaphis PCL1606 (Prokaryotes > Bacteria > other Gammaproteobacteria > Pseudomonas)
Derived from the reference map by orthology, which does not show that the pathway is active here.
Only part of this genome's gene assignments is listed here.

Genes
* PCL1606_11850: 50S ribosomal protein L13 [K02871]
* PCL1606_06970: 50S ribosomal protein L14 [K02874]
* PCL1606_07050: 50S ribosomal protein L15 [K02876]
* PCL1606_06920: 50S ribosomal protein L22 [K02890]
* PCL1606_11100: 50S ribosomal protein L25/general stress protein Ctc [K02897]
* PCL1606_06950: 50S ribosomal protein L29 [K02904]
* PCL1606_13530: 50S ribosomal protein L31 [K02909]
* PCL1606_56430: 50S ribosomal protein L31 [K02909]
* PCL1606_39440: 50S ribosomal protein L35 [K02916]
* PCL1606_60970: 30S ribosomal protein S12 [K02950]
* PCL1606_50050: 30S ribosomal protein S16 [K02959]
* PCL1606_06960: 30S ribosomal protein S17 [K02961]
* PCL1606_55120: 30S ribosomal protein S6 [K02990]
* PCL1606_60980: 30S ribosomal protein S7 [K02992]
* PCL1606_07010: 30S ribosomal protein S8 [K02994]

The pathway described above: Ribosome - Pseudomonas chlororaphis PCL1606
KEGG pathway pcz03010
Class: Genetic Information Processing > Translation
